# Toluene degradation - Kosakonia sp. SMBL-WEM22
KEGG pathway kob00623
Organism: Kosakonia sp. SMBL-WEM22 (Prokaryotes > Bacteria > Enterobacteria > Kosakonia)
Projected from a reference pathway through KEGG orthologs, so not all of it need apply to this organism.
Class: Metabolism > Xenobiotics biodegradation and metabolism

Reactions
* 3-Chloro-2-methyldienelactone => 3-Chloro-2-methylmaleylacetate. 3-Chloro-2-methyldienelactone + H2O <=> 3-Chloro-2-methylmaleylacetate (R09220, EC 3.1.1.45). Catalysed by carboxymethylenebutenolidase: HF650_23230.
* 2-Chloro-5-methyl-cis-dienelactone => 2-Chloro-5-methylmaleylacetate. 2-Chloro-5-methyl-cis-dienelactone + H2O <=> 2-Chloro-5-methylmaleylacetate (R09222, EC 3.1.1.45). Catalysed by carboxymethylenebutenolidase: HF650_23230.
